gapfilled_cpd15560_c0 (C-CoMP-STC/GEM-mit1002): Porphyrin and chlorophyll metabolism
Organism: an organism or community that the file does not name
19 reactions and 18 genes.
The model file names no subsystems; reactions are grouped by the subsystem or pathway that their identifiers have in BiGG, VMH, KEGG or MetaCyc, so a group may be only a fragment of its pathway.

reaction | equation | compartment | EC | gene rule | PMID
Uroporphyrinogen I carboxy-lyase | 4 H+ + UroporphyrinogenI -> 4 CO2 + CoproporphyrinogenI | cytosol | 4.1.1.37 | 3675 | -
ATP:cob(I)yrinic acid-a,c-diamide Cobeta-adenosyltransferase | ATP + H+ + Cob(I)yrinate diamide -> Triphosphate + Adenosyl cobyrinate diamide | cytosol | 2.5.1.17 | 1579 | -
5-aminolevulinate hydro-lyase (adding 5-aminolevulinate and cyclizing; porphobilinogen-forming) | 2 5-Aminolevulinate -> 2 H2O + H+ + Porphobilinogen | cytosol | 4.2.1.24 | 496 | -
porphobilinogen:(4-[2-carboxyethyl]-3-[carboxymethyl]pyrrol-2-yl)methyltransferase (hydrolysing) | H2O + 4 Porphobilinogen -> 4 NH3 + Hydroxymethylbilane | cytosol | 2.5.1.61, 4.3.1.8 | 96 | -
Hydroxymethylbilane hydro-lyase(cyclizing) | Hydroxymethylbilane <-> H2O + UroporphyrinogenIII | cytosol | 4.2.1.75 | 95 | -
Uroporphyrinogen-III carboxy-lyase | 4 H+ + UroporphyrinogenIII -> 4 CO2 + CoproporphyrinogenIII | cytosol | 4.1.1.37 | 3675 | -
coproporphyrinogen-III:S-adenosyl-L-methionine oxidoreductase(decarboxylating) | 2 S-Adenosyl-L-methionine + CoproporphyrinogenIII -> 2 CO2 + 2 L-Methionine + ProtoporphyrinogenIX + 2 5'-Deoxyadenosine | cytosol | 1.3.98.3, 1.3.99.22 | 2239 | -
Coproporphyrinogen:oxygen oxidoreductase(decarboxylating) | O2 + 2 H+ + CoproporphyrinogenIII -> 2 H2O + 2 CO2 + ProtoporphyrinogenIX | cytosol | 1.3.3.3 | 25 | -
S-Adenosyl-L-methionine:uroporphyrin-III C-methyltransferase | NAD + Precorrin 2 <-> NADH + 2 H+ + Sirohydrochlorin | cytosol | 1.3.1.76 | 645 or 682 | -
S-Adenosyl-L-methionine:uroporphyrin-III C-methyltransferase | 2 H+ + Siroheme <-> Sirohydrochlorin + Fe2+ | cytosol | 4.99.1.4 | 645 or 682 | -
Fe(II):oxygen oxidoreductase | O2 + 4 H+ + 4 Fe2+ -> 2 H2O + 4 fe3 | cytosol | 1.16.3.1 | 2046 or 2048 or 2047 | -
protoheme ferro-lyase (protoporphyrin-forming) | Protoporphyrin + Fe2+ <-> Heme + 2 H+ | cytosol | 4.99.1.1 | 3662 | -
protoheme IX farnesyltransferase | H2O + Heme + Farnesyldiphosphate -> PPi + H+ + hemeO | cytosol | 2.5.1.- | 3906 or 3804 | -
(S)-4-Amino-5-oxopentanoate 4,5-aminomutase | 5-Aminolevulinate <-> L-Glutamate1-semialdehyde | cytosol | 5.4.3.8 | 405 | -
L-glutamate-semialdehyde: NADP+ oxidoreductase(L-glutamyl-tRNA(Glu)-forming) | NADPH + H+ + L-Glutamyl-tRNA-Glu <-> NADP + L-Glutamate1-semialdehyde + tRNA-Glu | cytosol | 1.2.1.70 | 1451 | -
L-Glutamate:tRNA(Glu) ligase (AMP-forming) | ATP + L-Glutamate + tRNA-Glu -> PPi + AMP + H+ + L-Glutamyl-tRNA-Glu | cytosol | 6.1.1.17, 6.1.1.24 | 1354 | -
ATP:cobinamide Cobeta-adenosyltransferase | ATP + H+ + Cobinamide -> Triphosphate + Adenosyl cobinamide | cytosol | 2.5.1.17 | 1579 | -
ATP:cob(I)alamin Co-beta-adenosyltransferase | ATP + Cbl -> Calomide + Triphosphate | cytosol | 2.5.1.17 | 1579 | -
7(1)-hydroxychlorophyll-a:NADP+ oxidoreductase | 7(1)-Hydroxychlorophyll a + NADP -> Chlorophyll b + NADPH + H+ | cytosol | 1.1.1.294 | - | -